One subsystem of Achromobacter xylosoxidans GCF_002192705.1 (cristalzucsd/Achromobacter_xylosoxidans), a genome-scale metabolic model of Achromobacter xylosoxidans: 121 reactions and 49 genes.
The model file names no subsystems; reactions are grouped by the subsystem or pathway that their identifiers have in BiGG, VMH, KEGG or MetaCyc, so a group may be only a fragment of its pathway.

1. Nucleoside diphosphatase  GDP, EC 3.6.1.6, 3.6.1.5, 3.6.1.42
   GDP + H2O => H+ + Phosphate + GMP  (cytoplasm)
   Rhea 22159, 22156; KEGG R00328; MetaNetX MNXR101928

2. 5'-nucleotidase (GMP), EC 3.1.3.5
   GMP + H2O => Phosphate + Guanosine  (cytoplasm)
   Genes: G_WP_088143777__46__1 or G_WP_059380090__46__1
   Rhea 27715, 27716; KEGG R01227; MetaNetX MNXR100381

3. Guanosine kinase, EC 2.7.1.73
   ATP + Guanosine => H+ + ADP + GMP  (cytoplasm)
   Rhea 27711, 27710; KEGG R01228; MetaNetX MNXR100432

4. Guanylate kinase (GMP:ATP), EC 2.7.4.8
   ATP + GMP <=> ADP + GDP  (cytoplasm)
   Genes: G_WP_082400970__46__1
   Rhea 20783, 20782; KEGG R00332; MetaNetX MNXR100144

5. Nucleoside diphosphatase  UDP, EC 3.6.1.6, 3.6.1.5, 3.1.3.2, 3.6.1.9
   H2O + UDP => H+ + UMP + Phosphate  (cytoplasm)
   Genes: G_WP_088156504__46__1
   KEGG R00155; MetaNetX MNXR101931

6. 5'-nucleotidase (UMP), EC 3.1.3.5
   UMP + H2O => Phosphate + Uridine  (cytoplasm)
   Genes: G_WP_088143777__46__1 or G_WP_059380090__46__1
   Rhea 29362, 29360; KEGG R00963; MetaNetX MNXR102032

7. Pyrimidine-nucleoside phosphorylase (uracil), EC 2.4.2.3, 2.4.2.2
   Phosphate + Uridine <=> Alpha-D-Ribose 1-phosphate + Uracil  (cytoplasm)
   Rhea 24391, 24388; KEGG R01876; MetaNetX MNXR103377

8. Purine-nucleoside phosphorylase (Adenosine), EC 2.4.2.1
   Phosphate + Adenosine <=> Alpha-D-Ribose 1-phosphate + Adenine  (cytoplasm)
   Rhea 27644, 27645; KEGG R01561; MetaNetX MNXR103343

9. Purine-nucleoside phosphorylase (Deoxyadenosine), EC 2.4.2.1
   Phosphate + Deoxyadenosine <=> 2-Deoxy-D-ribose 1-phosphate + Adenine  (cytoplasm)
   Rhea 27743, 27742; KEGG R02557; MetaNetX MNXR103344

10. Deoxyuridine phosphorylase, EC 2.4.2.3, 2.4.2.1, 2.4.2.4, 2.4.2.2
   Deoxyuridine + Phosphate <=> 2-Deoxy-D-ribose 1-phosphate + Uracil  (cytoplasm)
   Rhea 22825, 22824; KEGG R02484; MetaNetX MNXR97818

11. Thymidine phosphorylase, EC 2.4.2.4, 2.4.2.2
   Phosphate + Thymidine <=> 2-Deoxy-D-ribose 1-phosphate + Thymine  (cytoplasm)
   Rhea 16040, 16038; KEGG R01570; MetaNetX MNXR104887

12. Uracil phosphoribosyltransferase, EC 2.4.2.9
   Uracil + 5-Phospho-alpha-D-ribose 1-diphosphate => UMP + Diphosphate  (cytoplasm)
   Genes: G_WP_013395748__46__1
   Rhea 13018, 13019; KEGG R00966; MetaNetX MNXR105142

13. UMP kinase, EC 2.7.4.4, 2.7.4.22, 2.7.4.14
   UMP + ATP <=> ADP + UDP  (cytoplasm)
   Genes: G_WP_088140170__46__1
   Rhea 24400, 24402; KEGG R00158; MetaNetX MNXR105118

14. Dihydrouracil dehydrogenase (NAD), EC 1.3.1.1
   NAD+ + 5,6-dihydrouracil <=> H+ + Uracil + NADH  (cytoplasm)
   Genes: G_WP_088154760__46__1
   Rhea 20189, 20192; KEGG R00977; MetaNetX MNXR97816

15. Adenine phosphoribosyltransferase, EC 2.4.2.8, 2.4.2.7
   5-Phospho-alpha-D-ribose 1-diphosphate + Adenine => Diphosphate + AMP  (cytoplasm)
   Genes: G_WP_088143241__46__1
   Rhea 16610, 16612; KEGG R00190; MetaNetX MNXR95482

16. Adenine deaminase, EC 3.5.4.2
   H+ + H2O + Adenine => Ammonium + Hypoxanthine  (cytoplasm)
   Rhea 23690, 23689; KEGG R01244; MetaNetX MNXR95443

17. Hypoxanthine phosphoribosyltransferase (Hypoxanthine), EC 2.4.2.8
   5-Phospho-alpha-D-ribose 1-diphosphate + Hypoxanthine => IMP + Diphosphate  (cytoplasm)
   Rhea 17976, 17974; KEGG R01132; MetaNetX MNXR100752

18. 5'-nucleotidase (IMP), EC 3.1.3.5, 3.1.3.99
   IMP + H2O => Phosphate + Inosine  (cytoplasm)
   Genes: G_WP_088143777__46__1 or G_WP_059380090__46__1
   Rhea 27721, 27718; KEGG R01126; MetaNetX MNXR102030

19. Purine-nucleoside phosphorylase (Inosine), EC 2.4.2.15, 2.4.2.1
   Phosphate + Inosine <=> Alpha-D-Ribose 1-phosphate + Hypoxanthine  (cytoplasm)
   Rhea 27649, 27647; KEGG R01863; MetaNetX MNXR103347

20. Insosine kinase, EC 2.7.1.73
   ATP + Inosine => H+ + IMP + ADP  (cytoplasm)
   Rhea 21142, 21143; KEGG R01131; MetaNetX MNXR100845

21. Uridine kinase  ATPUridine, EC 2.7.1.48, 2.7.1.213
   ATP + Uridine => H+ + UMP + ADP  (cytoplasm)
   Rhea 16828, 16826; KEGG R00964; MetaNetX MNXR105162

22. Nucleoside triphosphate tripolyhydrolase
   H2O + GTP => Inorganic triphosphate + Guanosine  (cytoplasm)
   Genes: G_WP_179215263__46__1
   Rhea 30562, 30559; MetaNetX MNXR102058

23. 5'-nucleotidase (CMP), EC 3.1.3.5, 3.1.3.91
   H2O + CMP => Cytidine + Phosphate  (cytoplasm)
   Genes: G_WP_059380090__46__1
   Rhea 29370, 29368; KEGG R00511; MetaNetX MNXR102034

24. Cytidine kinase (GTP), EC 2.7.1.48, 2.7.1.213
   Cytidine + GTP => H+ + GDP + CMP  (cytoplasm)
   Genes: G_WP_088155905__46__1
   Rhea 28165, 28164; KEGG R00517; MetaNetX MNXR97042

25. ATP:cytidine 5'-phosphotransferase, EC 2.7.1.48, 2.7.1.213
   Cytidine + ATP => H+ + ADP + CMP  (cytoplasm)
   Rhea 24675, 24676; KEGG R00513; MetaNetX MNXR97041

26. 5'-nucleotidase (AMP), EC 3.1.3.5
   H2O + AMP => Phosphate + Adenosine  (cytoplasm)
   Genes: G_WP_088143777__46__1 or G_WP_059380090__46__1
   Rhea 29376, 29378; KEGG R00183; MetaNetX MNXR102037

27. Adenosine deaminase, EC 3.5.4.4
   H+ + Adenosine + H2O => Ammonium + Inosine  (cytoplasm)
   Genes: G_WP_088156924__46__1
   Rhea 24411, 24408; KEGG R01560; MetaNetX MNXR95432

28. Adenosine kinase, EC 2.7.1.74, 2.7.1.20
   ATP + Adenosine => H+ + ADP + AMP  (cytoplasm)
   Genes: G_WP_088159314__46__1
   Rhea 20827, 20824; KEGG R00185; MetaNetX MNXR95456

29. Nucleoside-diphosphate kinase (ATP:UDP), EC 2.7.4.6
   ATP + UDP <=> ADP + UTP  (cytoplasm)
   Genes: G_WP_088155960__46__1
   Rhea 25101, 25098; KEGG R00156; MetaNetX MNXR101935

30. Ribonucleoside-triphosphate reductase (UTP) (flavodoxin)
   2 Flavodoxin reduced + 2 H+ + UTP => DUTP + H2O + 2 Flavodoxin semi oxidized  (cytoplasm)
   Genes: G_WP_088154764__46__1
   MetaNetX MNXR104081

31. Nucleoside-diphosphate kinase (ATP:dUDP), EC 2.7.4.6
   DUDP + ATP <=> DUTP + ADP  (cytoplasm)
   Genes: G_WP_088155960__46__1
   Rhea 28584, 28583; KEGG R02331; MetaNetX MNXR101938

32. DUTP diphosphatase, EC 3.6.1.-, 3.6.1.23, 3.6.1.9
   DUTP + H2O => H+ + Diphosphate + DUMP  (cytoplasm)
   Genes: G_WP_179215142__46__1 or G_WP_088156504__46__1
   Rhea 10251, 10249; KEGG R02100; MetaNetX MNXR97822

33. Thymidylate synthase, EC 2.1.1.45
   5,10-Methylenetetrahydrofolate + DUMP => DTMP + 7,8-Dihydrofolate  (cytoplasm)
   Genes: G_WP_088154230__46__1
   Rhea 12106, 12104; KEGG R02101; MetaNetX MNXR104889

34. 5'-nucleotidase (dTMP), EC 3.1.3.35, 3.1.3.89, 3.1.3.5
   DTMP + H2O => Phosphate + Thymidine  (cytoplasm)
   Genes: G_WP_059380090__46__1
   Rhea 11081, 11083; KEGG R01569; MetaNetX MNXR102035

35. Thymidine kinase (ATP:thymidine), EC 2.7.1.145, 2.7.1.21
   Thymidine + ATP => H+ + ADP + DTMP  (cytoplasm)
   Genes: G_WP_088154398__46__1 or G_WP_179216337__46__1
   Rhea 19130, 19132; KEGG R01567; MetaNetX MNXR104885

36. DTMP kinase, EC 2.7.4.13, 2.7.4.12, 2.7.4.9
   ATP + DTMP <=> ADP + DTDP  (cytoplasm)
   Genes: G_WP_088159727__46__1
   Rhea 13520, 13518; KEGG R02094; MetaNetX MNXR97804

37. Nucleoside-diphosphate kinase (ATP:dTDP), EC 2.7.4.6
   ATP + DTDP <=> ADP + DTTP  (cytoplasm)
   Genes: G_WP_088155960__46__1
   Rhea 27682, 27684; KEGG R02093; MetaNetX MNXR101937

38. Nucleoside triphosphate pyrophosphorylase (dttp), EC 3.6.1.19, 3.6.1.9
   DTTP + H2O => H+ + DTMP + Diphosphate  (cytoplasm)
   Genes: G_WP_088156504__46__1
   Rhea 28537, 28534; KEGG R11323; MetaNetX MNXR97809

39. RE2954
   Phosphoenolpyruvate + H+ + DTDP => DTTP + Pyruvate  (cytoplasm)
   Genes: G_WP_088138533__46__1

40. 5'-nucleotidase (dUMP), EC 3.1.3.5, 3.1.3.89
   H2O + DUMP => Deoxyuridine + Phosphate  (cytoplasm)
   Genes: G_WP_088143777__46__1 or G_WP_059380090__46__1
   Rhea 29358, 29355; KEGG R02102; MetaNetX MNXR102028

41. Deoxyuridine kinase (ATP:Deoxyuridine), EC 2.7.1.145, 2.7.1.21
   Deoxyuridine + ATP => H+ + ADP + DUMP  (cytoplasm)
   Genes: G_WP_088155609__46__1
   Rhea 28209, 28206; KEGG R02099; MetaNetX MNXR97817

42. Nucleoside triphosphate pyrophosphorylase (utp), EC 3.6.1.8, 3.6.1.9
   UTP + H2O => H+ + UMP + Diphosphate  (cytoplasm)
   Genes: G_WP_088156504__46__1
   Rhea 29397, 29398; KEGG R00662; MetaNetX MNXR102055

43. Nucleoside-diphosphate kinase (ATP:GDP), EC 2.7.4.6
   ATP + GDP <=> ADP + GTP  (cytoplasm)
   Genes: G_WP_088155960__46__1
   Rhea 27689, 27686; KEGG R00330; MetaNetX MNXR96119

44. ADPribose diphosphatase, EC 3.6.1.13
   ADPribose + H2O => Alpha-D-Ribose 5-phosphate + 2 H+ + AMP  (cytoplasm)
   Genes: G_WP_088138420__46__1 or G_WP_088141444__46__1
   MetaNetX MNXR95480

45. AMP nucleosidase, EC 3.2.2.4
   H2O + AMP => Alpha-D-Ribose 5-phosphate + Adenine  (cytoplasm)
   Genes: G_WP_373557780__46__1
   MetaNetX MNXR95827

46. Cytosine deaminase, EC 3.5.4.1
   H+ + H2O + Cytosine => Ammonium + Uracil  (cytoplasm)
   Genes: G_WP_088155051__46__1 or G_WP_088155051__46__1 or G_WP_088155421__46__1 or G_WP_088154362__46__1
   Rhea 20605, 20606; KEGG R00974; MetaNetX MNXR96927

47. Ap5A hydrolase, EC 3.6.1.61
   H2O + P1,P5-Bis(5'-adenosyl) pentaphosphate => 2 H+ + ADP + ATP  (cytoplasm)
   Genes: G_WP_088138234__46__1
   Rhea 30528, 30530; KEGG R09880; MetaNetX MNXR95859

48. Adenylate cyclase, EC 4.6.1.1
   ATP => Diphosphate + CAMP  (cytoplasm)
   Genes: G_WP_088153427__46__1 or G_WP_088153427__46__1
   Rhea 15389, 15390; KEGG R00089; MetaNetX MNXR95444

49. 3',5'-cyclic-nucleotide phosphodiesterase, EC 3.1.4.53, 3.1.4.17
   H2O + CAMP => H+ + AMP  (cytoplasm)
   Genes: G_WP_088159338__46__1 or G_WP_088143730__46__1
   Rhea 25278, 25280; KEGG R00191; MetaNetX MNXR95886

50. Nucleoside-triphosphatase (GTP), EC 3.6.1.5, 3.6.5.5, 3.6.1.15, 3.6.5.3, 3.6.5.1, 3.6.5.2, 3.6.5.6, 3.6.5.4
   H2O + GTP => H+ + Phosphate + GDP  (cytoplasm)
   Genes: G_WP_088139225__46__1 or G_WP_088143815__46__1 or G_WP_088158651__46__1 or G_WP_059378961__46__1
   Rhea 19669, 19671; KEGG R00335; MetaNetX MNXR102043

51. Gp4G hydrolase
   P1,P4-Bis(5'-guanosyl) tetraphosphate + H2O => 2 H+ + 2 GDP  (cytoplasm)
   Genes: G_WP_088138234__46__1
   Rhea 30204, 30205; MetaNetX MNXR100398

52. Cytidylate kinase (CMP), EC 2.7.4.25, 2.7.4.14
   ATP + CMP <=> ADP + CDP  (cytoplasm)
   Genes: G_WP_088157635__46__1
   Rhea 11603, 11601; KEGG R00512; MetaNetX MNXR97047

53. CDP phosphohydrolase, EC 3.6.1.6, 3.6.1.5
   H2O + CDP => H+ + Phosphate + CMP  (cytoplasm)
   KEGG R00514; MetaNetX MNXR96559

54. Nucleoside-diphosphate kinase (ATP:CDP), EC 2.7.4.6
   ATP + CDP <=> CTP + ADP  (cytoplasm)
   Genes: G_WP_088155960__46__1
   Rhea 25240, 25239; KEGG R00570; MetaNetX MNXR101936

55. Nucleoside-triphosphatase (CTP), EC 3.6.1.5, 3.6.1.15
   CTP + H2O => H+ + Phosphate + CDP  (cytoplasm)
   Genes: G_WP_088139225__46__1
   Rhea 29389, 29387; KEGG R00569; MetaNetX MNXR102045

56. Pyruvate kinase(4), EC 2.7.1.40
   Phosphoenolpyruvate + H+ + CDP => CTP + Pyruvate  (cytoplasm)
   Genes: G_WP_088138533__46__1
   KEGG R00572; MetaNetX MNXR103373

57. Ribonucleoside-triphosphate reductase (CTP) (flavodoxin)
   2 Flavodoxin reduced + 2 H+ + CTP => DCTP + H2O + 2 Flavodoxin semi oxidized  (cytoplasm)
   Genes: G_WP_088154764__46__1
   MetaNetX MNXR104078

58. Nucleoside-diphosphate kinase (ATP:dCDP), EC 2.7.4.6
   ATP + DCDP <=> ADP + DCTP  (cytoplasm)
   Genes: G_WP_088155960__46__1
   Rhea 27678, 27681; KEGG R02326; MetaNetX MNXR101939

59. DCTP deaminase, EC 3.5.4.13
   H+ + DCTP + H2O => DUTP + Ammonium  (cytoplasm)
   Genes: G_WP_041654363__46__1
   Rhea 22683, 22681; KEGG R02325; MetaNetX MNXR97201

60. Nucleoside triphosphate pyrophosphorylase (dctp), EC 3.6.1.9, 3.6.1.12, 3.6.1.65
   DCTP + H2O => H+ + Diphosphate + DCMP  (cytoplasm)
   Genes: G_WP_088156504__46__1
   Rhea 22637, 22636; KEGG R01668; MetaNetX MNXR97203

61. Cytidylate kinase (dCMP), EC 2.7.4.13, 2.7.4.14, 2.7.4.25
   ATP + DCMP <=> ADP + DCDP  (cytoplasm)
   Genes: G_WP_088157635__46__1
   Rhea 25096, 25094; KEGG R01665; MetaNetX MNXR97053

62. 5'-nucleotidase (dCMP), EC 3.1.3.5, 3.1.3.89
   DCMP + H2O => Phosphate + Deoxycytidine  (cytoplasm)
   Genes: G_WP_088143777__46__1 or G_WP_059380090__46__1
   Rhea 29364, 29365; KEGG R01664; MetaNetX MNXR102033

63. Nucleoside triphosphate pyrophosphorylase (ctp), EC 3.6.1.8, 3.6.1.9, 3.6.1.65
   CTP + H2O => H+ + Diphosphate + CMP  (cytoplasm)
   Genes: G_WP_088156504__46__1
   Rhea 27765, 27763; KEGG R00515; MetaNetX MNXR102053

64. Ribonucleoside-diphosphate reductase (CDP) (glutaredoxin)
   Glutaredoxin (reduced) + CDP => H2O + DCDP + Glutaredoxin (oxidized)  (cytoplasm)
   Genes: G_WP_088155156__46__1
   MetaNetX MNXR104065

65. Ribonucleoside-diphosphate reductase (CDP), EC 1.17.4.1
   Reduced thioredoxin + CDP => Oxidized thioredoxin + H2O + DCDP  (cytoplasm)
   Genes: G_WP_088155156__46__1 and G_WP_088138259__46__1
   KEGG R02024; MetaNetX MNXR104064

66. 5'-nucleotidase (dGMP), EC 3.1.3.5, 3.1.3.89
   H2O + DGMP => Deoxyguanosine + Phosphate  (periplasm)
   Genes: G_WP_088143777__46__1 or G_WP_059380090__46__1
   Rhea 29382, 29380; KEGG R01968; MetaNetX MNXR102038

67. Guanylate cyclase, EC 4.6.1.2, 4.6.1.1
   GTP => Diphosphate + 3',5'-Cyclic GMP  (cytoplasm)
   Genes: G_WP_088153427__46__1 or G_WP_088153427__46__1
   Rhea 13668, 13667; KEGG R00434; MetaNetX MNXR100463

68. 3',5'-cyclic-nucleotide phosphodiesterase, EC 3.1.4.35, 3.1.4.17
   H2O + 3',5'-Cyclic GMP => H+ + GMP  (cytoplasm)
   Genes: G_WP_088159338__46__1 or G_WP_088143730__46__1
   Rhea 16957, 16958; KEGG R01234; MetaNetX MNXR100078

69. ATP amine hydrolysis (spontaneous), EC 3.5.4.17, 3.5.4.18
   H+ + ATP + H2O => Ammonium + ITP  (cytoplasm)
   Genes: none (spontaneous)
   Rhea 13038, 13040; KEGG R00088; MetaNetX MNXR96130

70. Nucleoside-triphosphatase (ITP), EC 3.6.1.5
   H2O + ITP => H+ + Phosphate + IDP  (cytoplasm)
   Genes: G_WP_088139225__46__1
   Rhea 28331, 28332; KEGG R00719; MetaNetX MNXR100892

71. Adentylate kinase (ITP)
   ITP + AMP <=> ADP + IDP  (cytoplasm)
   Genes: G_WP_088159314__46__1
   Rhea 29868, 29870; MetaNetX MNXR95453

72. Nucleoside triphosphate pyrophosphorylase (itp), EC 3.6.1.8, 3.6.1.-, 3.6.1.9
   H2O + ITP => H+ + IMP + Diphosphate  (cytoplasm)
   Genes: G_WP_088156504__46__1
   Rhea 29399, 29402; KEGG R00720; MetaNetX MNXR102056

73. 5'-nucleotidase (XMP), EC 3.1.3.5
   H2O + Xanthosine 5'-phosphate => Xanthosine + Phosphate  (periplasm)
   Genes: G_WP_088143777__46__1 or G_WP_059380090__46__1
   Rhea 28532, 28530; KEGG R02719; MetaNetX MNXR102029

74. 5'-nucleotidase (dUMP), EC 3.1.3.5, 3.1.3.89
   DUMP + H2O => Deoxyuridine + Phosphate  (periplasm)
   Genes: G_WP_088143777__46__1 or G_WP_059380090__46__1
   Rhea 29358, 29355; KEGG R02102; MetaNetX MNXR102028

75. 5'-nucleotidase (UMP), EC 3.1.3.5
   H2O + UMP => Uridine + Phosphate  (periplasm)
   Genes: G_WP_088143777__46__1 or G_WP_059380090__46__1
   Rhea 29362, 29360; KEGG R00963; MetaNetX MNXR102032

76. 5'-nucleotidase (dCMP), EC 3.1.3.5, 3.1.3.89
   H2O + DCMP => Deoxycytidine + Phosphate  (periplasm)
   Genes: G_WP_088143777__46__1 or G_WP_059380090__46__1
   Rhea 29364, 29365; KEGG R01664; MetaNetX MNXR102033

77. 5'-nucleotidase (CMP), EC 3.1.3.5, 3.1.3.91
   H2O + CMP => Cytidine + Phosphate  (periplasm)
   Genes: G_WP_088143777__46__1 or G_WP_059380090__46__1
   Rhea 29370, 29368; KEGG R00511; MetaNetX MNXR102034

78. 5'-nucleotidase (dTMP), EC 3.1.3.35, 3.1.3.89, 3.1.3.5
   H2O + DTMP => Thymidine + Phosphate  (periplasm)
   Genes: G_WP_088143777__46__1 or G_WP_059380090__46__1
   Rhea 11081, 11083; KEGG R01569; MetaNetX MNXR102035

79. 5'-nucleotidase (dAMP), EC 3.1.3.5, 3.1.3.89
   H2O + DAMP => Phosphate + Deoxyadenosine  (periplasm)
   Genes: G_WP_088143777__46__1 or G_WP_059380090__46__1
   Rhea 29371, 29374; KEGG R02088; MetaNetX MNXR102036

80. 5'-nucleotidase (AMP), EC 3.1.3.5
   H2O + AMP => Adenosine + Phosphate  (periplasm)
   Genes: G_WP_088143777__46__1 or G_WP_059380090__46__1
   Rhea 29376, 29378; KEGG R00183; MetaNetX MNXR102037

81. 5'-nucleotidase (GMP), EC 3.1.3.5
   H2O + GMP => Guanosine + Phosphate  (periplasm)
   Genes: G_WP_088143777__46__1 or G_WP_059380090__46__1
   Rhea 27715, 27716; KEGG R01227; MetaNetX MNXR100381

82. Guanine phosphoribosyltransferase, EC 2.4.2.8, 2.4.2.7, 2.4.2.22
   Guanine + 5-Phospho-alpha-D-ribose 1-diphosphate => Diphosphate + GMP  (cytoplasm)
   Genes: G_WP_042792860__46__1 or G_WP_088143241__46__1
   Rhea 25427, 25426; KEGG R01229; MetaNetX MNXR100409

83. 5'-nucleotidase (IMP), EC 3.1.3.5, 3.1.3.99
   H2O + IMP => Inosine + Phosphate  (periplasm)
   Genes: G_WP_088143777__46__1 or G_WP_059380090__46__1
   Rhea 27721, 27718; KEGG R01126; MetaNetX MNXR102030

84. Diguanylate cyclase
   2 GTP => Cyclic diguanosine monophosphate + 2 Diphosphate  (cytoplasm)
   Genes: G_WP_088154870__46__1 or G_WP_088143024__46__1
   MetaNetX MNXR97353

85. Ribonucleoside-triphosphate reductase (ATP) (flavodoxin)
   2 Flavodoxin reduced + 2 H+ + ATP => DATP + H2O + 2 Flavodoxin semi oxidized  (cytoplasm)
   Genes: G_WP_088154764__46__1
   MetaNetX MNXR104072

86. Nucleoside-diphosphate kinase (ATP:dADP), EC 2.7.4.6
   DADP + ATP <=> ADP + DATP  (cytoplasm)
   Genes: G_WP_088155960__46__1
   Rhea 27675, 27674; KEGG R01137; MetaNetX MNXR101940

87. DATP amine hydrolysis (spontaneous)
   H+ + DATP + H2O => Ammonium + DITP(4-)  (cytoplasm)
   Genes: none (spontaneous)
   MetaNetX MNXR97174

88. Nucleoside triphosphate pyrophosphorylase (ditp), EC 3.6.1.66, 3.6.1.-
   DITP(4-) + H2O => H+ + DIMP C10H12N4O7P + Diphosphate  (cytoplasm)
   Genes: G_WP_179216521__46__1
   Rhea 28343, 28342; KEGG R03531; MetaNetX MNXR102050

89. 5'-nucleotidase (dIMP)
   DIMP C10H12N4O7P + H2O => Phosphate + Deoxyinosine  (cytoplasm)
   Genes: G_WP_059380090__46__1
   Rhea 29386, 29384; MetaNetX MNXR102031

90. Nucleoside triphosphate pyrophosphorylase (datp), EC 3.6.1.19, 3.6.1.9
   DATP + H2O => H+ + Diphosphate + DAMP  (cytoplasm)
   Genes: G_WP_088156504__46__1
   Rhea 28336, 28337; MetaNetX MNXR97173

91. 5'-nucleotidase (dAMP), EC 3.1.3.5, 3.1.3.89
   H2O + DAMP => Phosphate + Deoxyadenosine  (cytoplasm)
   Genes: G_WP_059380090__46__1
   Rhea 29371, 29374; KEGG R02088; MetaNetX MNXR102036

92. Deoxyadenosine deaminase, EC 3.5.4.4
   H+ + Deoxyadenosine + H2O => Ammonium + Deoxyinosine  (cytoplasm)
   Genes: G_WP_088156924__46__1
   Rhea 28193, 28190; KEGG R02556; MetaNetX MNXR97076

93. Deoxyadenylate kinase, EC 2.7.4.11, 2.7.4.13, 2.7.4.3
   ATP + DAMP <=> DADP + ADP  (cytoplasm)
   Genes: G_WP_088159314__46__1
   Rhea 23100, 23103; KEGG R01547; MetaNetX MNXR96117

94. Ribonucleoside-triphosphate reductase (GTP) (flavodoxin)
   2 Flavodoxin reduced + 2 H+ + GTP => H2O + 2 Flavodoxin semi oxidized + DGTP  (cytoplasm)
   Genes: G_WP_088154764__46__1
   MetaNetX MNXR104075

95. Nucleoside-diphosphate kinase (ATP:dGDP), EC 2.7.4.6
   DGDP + ATP <=> ADP + DGTP  (cytoplasm)
   Genes: G_WP_088155960__46__1
   Rhea 27692, 27690; KEGG R01857; MetaNetX MNXR96118

96. Nucleoside triphosphate tripolyhydrolase, EC 3.1.5.1
   H2O + DGTP => Inorganic triphosphate + Deoxyguanosine  (cytoplasm)
   Genes: G_WP_179215263__46__1
   Rhea 15196, 15195; KEGG R01856; MetaNetX MNXR102057

97. Nucleoside triphosphate pyrophosphorylase (dgtp), EC 3.6.1.-, 3.6.1.19, 3.6.1.9
   H2O + DGTP => H+ + Diphosphate + DGMP  (cytoplasm)
   Genes: G_WP_088156504__46__1
   Rhea 28364, 28363; KEGG R01855; MetaNetX MNXR102049

98. 5'-nucleotidase (dGMP), EC 3.1.3.5, 3.1.3.89
   DGMP + H2O => Phosphate + Deoxyguanosine  (cytoplasm)
   Genes: G_WP_088143777__46__1 or G_WP_059380090__46__1
   Rhea 29382, 29380; KEGG R01968; MetaNetX MNXR102038

99. Deoxyguanylate kinase (dGMP:ATP), EC 2.7.4.13, 2.7.4.12, 2.7.4.8
   ATP + DGMP <=> ADP + DGDP  (cytoplasm)
   Genes: G_WP_082400970__46__1
   Rhea 12697, 12699; KEGG R02090; MetaNetX MNXR97320

100. Ap4A synthetase, EC 2.7.7
   H+ + 2 ATP => Diphosphate + P1,P4-Bis(5'-adenosyl) tetraphosphate  (cytoplasm)
   Genes: G_WP_088156142__46__1
   Rhea 34936, 34935; MetaNetX MNXR95858

101. Ap4A hydrolase, EC 3.6.1.41
   H2O + P1,P4-Bis(5'-adenosyl) tetraphosphate => 2 H+ + 2 ADP  (cytoplasm)
   Genes: G_WP_088138234__46__1
   Rhea 24254, 24253; KEGG R00125; MetaNetX MNXR95856

102. Pyruvate kinase(2), EC 2.7.1.40
   Phosphoenolpyruvate + H+ + UDP => UTP + Pyruvate  (cytoplasm)
   Genes: G_WP_088138533__46__1
   KEGG R00659; MetaNetX MNXR103372

103. Pyruvate kinase(3), EC 2.7.1.40
   Phosphoenolpyruvate + H+ + GDP => GTP + Pyruvate  (cytoplasm)
   Genes: G_WP_088138533__46__1
   Rhea 30295, 30296; KEGG R00430; MetaNetX MNXR100460

104. Nicotinate-nucleotide adenylyltransferase, EC 2.7.7.18, 2.7.7.1
   H+ + ATP + Nicotinate D-ribonucleotide <=> Diphosphate + Deamino-NAD+  (cytoplasm)
   Genes: G_WP_013392761__46__1
   Rhea 22863, 22861; KEGG R03005; MetaNetX MNXR101978

105. Nucleoside triphosphate pyrophosphorylase (atp), EC 3.6.1.8, 3.6.1.9
   ATP + H2O => H+ + Diphosphate + AMP  (cytoplasm)
   Genes: G_WP_088156504__46__1
   Rhea 14248, 14247; KEGG R00087; MetaNetX MNXR102054

106. Nucleoside triphosphate pyrophosphorylase (gtp), EC 3.6.1.8, 3.6.1.-, 3.6.1.9
   H2O + GTP => H+ + Diphosphate + GMP  (cytoplasm)
   Genes: G_WP_088156504__46__1
   Rhea 29391, 29392; KEGG R00426; MetaNetX MNXR102052

107. Linear diguanylate phosphodiesterase
   5-Phosphoguanylyl(3->5)guanosine + H2O => H+ + 2 GMP  (cytoplasm)
   Genes: G_WP_088139905__46__1
   MetaNetX MNXR101036

108. GTP amine hydrolysis (spontaneous)
   H+ + H2O + GTP => XTP + Ammonium  (cytoplasm)
   Genes: G_WP_088143213__46__1
   MetaNetX MNXR100459

109. Nucleoside triphosphate pyrophosphorylase (xtp), EC 3.6.1.66, 3.6.1.-
   XTP + H2O => H+ + Diphosphate + Xanthosine 5'-phosphate  (cytoplasm)
   Genes: G_WP_179216521__46__1
   Rhea 28613, 28610; KEGG R02720; MetaNetX MNXR102051

110. 5'-nucleotidase (XMP), EC 3.1.3.5
   Xanthosine 5'-phosphate + H2O => Xanthosine + Phosphate  (cytoplasm)
   Genes: G_WP_088143777__46__1 or G_WP_059380090__46__1
   Rhea 28532, 28530; KEGG R02719; MetaNetX MNXR102029

111. Ribonucleoside-diphosphate reductase (GDP), EC 1.17.4.1
   GDP + Reduced thioredoxin => DGDP + Oxidized thioredoxin + H2O  (cytoplasm)
   Genes: G_WP_088155156__46__1 and G_WP_088138259__46__1
   KEGG R02019; MetaNetX MNXR104062

112. Ribonucleoside-diphosphate reductase (GDP) (glutaredoxin)
   Glutaredoxin (reduced) + GDP => DGDP + H2O + Glutaredoxin (oxidized)  (cytoplasm)
   Genes: G_WP_088138259__46__1 and G_WP_088155156__46__1
   MetaNetX MNXR104063

113. Ribonucleoside-diphosphate reductase (ADP) (glutaredoxin)
   ADP + Glutaredoxin (reduced) => DADP + H2O + Glutaredoxin (oxidized)  (cytoplasm)
   Genes: G_WP_088138259__46__1 and G_WP_088155156__46__1
   MetaNetX MNXR104061

114. Ribonucleoside-diphosphate reductase (UDP) (glutaredoxin)
   Glutaredoxin (reduced) + UDP => DUDP + H2O + Glutaredoxin (oxidized)  (cytoplasm)
   Genes: G_WP_088155156__46__1
   MetaNetX MNXR104067

115. Adentylate kinase (GTP), EC 2.7.4.10, 2.7.4.4
   GTP + AMP <=> ADP + GDP  (cytoplasm)
   Genes: G_WP_088159314__46__1
   Rhea 29865, 29863; MetaNetX MNXR95452

116. Adenylate kinase, EC 2.7.4.3
   ATP + AMP <=> 2 ADP  (cytoplasm)
   Genes: G_WP_088159314__46__1
   Rhea 12975, 12973; KEGG R00127; MetaNetX MNXR95450

117. Ribonucleoside-diphosphate reductase (UDP), EC 1.17.4.1
   Reduced thioredoxin + UDP => DUDP + Oxidized thioredoxin + H2O  (cytoplasm)
   Genes: G_WP_088155156__46__1 and G_WP_088138259__46__1
   KEGG R02018; MetaNetX MNXR104066

118. Ribonucleoside-diphosphate reductase (ADP), EC 1.17.4.1
   ADP + Reduced thioredoxin => DADP + Oxidized thioredoxin + H2O  (cytoplasm)
   Genes: G_WP_088155156__46__1 and G_WP_088138259__46__1
   KEGG R02017; MetaNetX MNXR104060

119. Guanine deaminase, EC 3.5.4.3
   H+ + Guanine + H2O => Xanthine + Ammonium  (cytoplasm)
   Genes: G_WP_088154360__46__1
   Rhea 14665, 14667; KEGG R01676; MetaNetX MNXR100464

120. Xanthine phosphoribosyltransferase, EC 2.4.2.8, 2.4.2.22
   Xanthine + 5-Phospho-alpha-D-ribose 1-diphosphate => Diphosphate + Xanthosine 5'-phosphate  (cytoplasm)
   Genes: G_WP_042792860__46__1
   Rhea 10800, 10803; KEGG R02142; MetaNetX MNXR105243

121. Peroxyaminoacrylate reductase
   NADH + Peroxyaminoacrylate => NAD+ + H2O + 3-Aminoacrylate  (cytoplasm)
   Genes: G_WP_013396142__46__1
   MetaNetX MNXR103056

Genes: G_WP_088155905__46__1, G_WP_042792860__46__1, G_WP_088155960__46__1, G_WP_088156504__46__1, G_WP_179215263__46__1, G_WP_088154230__46__1, G_WP_088143777__46__1, G_WP_059380090__46__1, G_WP_013395748__46__1, G_WP_088143241__46__1, G_WP_088138420__46__1, G_WP_088141444__46__1, G_WP_373557780__46__1, G_WP_041654363__46__1, G_WP_088155051__46__1, G_WP_088155421__46__1, G_WP_088154362__46__1, G_WP_088138234__46__1, G_WP_088153427__46__1, G_WP_088139225__46__1, G_WP_088143815__46__1, G_WP_088158651__46__1, G_WP_059378961__46__1, G_WP_088157635__46__1, G_WP_179216521__46__1, G_WP_179215142__46__1, G_WP_088159338__46__1, G_WP_088143730__46__1, G_WP_088154870__46__1, G_WP_088143024__46__1, G_WP_088154764__46__1, G_WP_088138533__46__1, G_WP_088156142__46__1, G_WP_013392761__46__1, G_WP_088156924__46__1, G_WP_088154760__46__1, G_WP_088139905__46__1, G_WP_088154398__46__1, G_WP_179216337__46__1, G_WP_088143213__46__1, G_WP_088159314__46__1, G_WP_088155156__46__1, G_WP_088138259__46__1, G_WP_088140170__46__1, G_WP_088159727__46__1, G_WP_088155609__46__1, G_WP_082400970__46__1, G_WP_088154360__46__1, G_WP_013396142__46__1

Subsystem: Nucleotide Salvage Pathway